Cardiolipin Biosynthesis CL(18:0/18:0/22:6(4Z,7Z,10Z,13Z,16Z,19Z)/16:1(9Z)) (SMP0093560, PW094581)

Organism: Rattus norvegicus
Category: Metabolic

Description:
Cardiolipin (CL) is an important component of the inner mitochondrial membrane where it constitutes about 20% of the total lipid composition. It is essential for the optimal function of numerous enzymes that are involved in mitochondrial energy metabolism (Wikipedia). Cardiolipin biosynthesis occurs mainly in the mitochondria, but there also exists an alternative synthesis route for CDP-diacylglycerol that takes place in the endoplasmic reticulum. This second route may supplement this pathway. All membrane-localized enzymes are coloured dark green in the image. First, dihydroxyacetone phosphate (or glycerone phosphate) from glycolysis is used by the cytosolic enzyme glycerol-3-phosphate dehydrogenase [NAD(+)] to synthesize sn-glycerol 3-phosphate. Second, the mitochondrial outer membrane enzyme glycerol-3-phosphate acyltransferase esterifies an acyl-group to the sn-1 position of sn-glycerol 3-phosphate to form 1-acyl-sn-glycerol 3-phosphate (lysophosphatidic acid or LPA). Third, the enzyme 1-acyl-sn-glycerol-3-phosphate acyltransferase converts LPA into phosphatidic acid (PA or 1,2-diacyl-sn-glycerol 3-phosphate) by esterifying an acyl-group to the sn-2 position of the glycerol backbone. PA is then transferred to the inner mitochondrial membrane to continue cardiolipin synthesis. Fourth, magnesium-dependent phosphatidate cytidylyltransferase catalyzes the conversion of PA into CDP-diacylglycerol. Fifth, CDP-diacylglycerol--glycerol-3-phosphate 3-phosphatidyltransferase synthesizes phosphatidylglycerophosphate (PGP). Sixth, phosphatidylglycerophosphatase and protein-tyrosine phosphatase dephosphorylates PGP to form phosphatidylglycerol (PG). Last, cardiolipin synthase catalyzes the synthesis of cardiolipin by transferring a phosphatidyl group from a second CDP-diacylglycerol to PG. It requires a divalent metal cation cofactor.

Proteins:
Phosphatidate cytidylyltransferase (Cds2, G3V8W2); Phosphatidylglycerophosphatase and protein-tyrosine phosphatase 1 (Ptpmt1, G3V7B6); CDP-diacylglycerol--glycerol-3-phosphate 3-phosphatidyltransferase (Pgs1, D4A5W8); Cardiolipin synthase (CMP-forming) (Crls1, Q5U2V5); Glycerol-3-phosphate dehydrogenase [NAD(+)] (Gpd1l, D3ZAP9); Glycerol-3-phosphate acyltransferase 2, mitochondrial (Gpat2, D3ZI76); 1-acylglycerol-3-phosphate O-acyltransferase 1

Metabolites:
CDP-DG(18:0/18:0); CDP-DG(22:6(4Z,7Z,10Z,13Z,16Z,19Z)/16:1(9Z)); CL(18:0/18:0/22:6(4Z,7Z,10Z,13Z,16Z,19Z)/16:1(9Z)); Coenzyme A; Cytidine monophosphate; Cytidine triphosphate; Dihydroxyacetone phosphate; Glycerol 3-phosphate; Hydrogen Ion; LPA(18:0/0:0); NAD; NADH; PA(18:0/18:0); PG(18:0/18:0); PGP(18:0/18:0); Phosphate; Pyrophosphate; Stearoyl-CoA; Water

Reactions and transport:
1. NADH + Dihydroxyacetone phosphate + Hydrogen Ion => NAD + Glycerol 3-phosphate; enzyme: Glycerol-3-phosphate dehydrogenase [NAD(+)], cytoplasmic (Gpd1l)
2. Stearoyl-CoA + Glycerol 3-phosphate => Coenzyme A + LPA(18:0/0:0); enzyme: Glycerol-3-phosphate acyltransferase 2, mitochondrial (Gpat2)
3. Stearoyl-CoA + LPA(18:0/0:0) => Coenzyme A + PA(18:0/18:0); enzyme: 1-acylglycerol-3-phosphate O-acyltransferase 1
4. Transport: PA(18:0/18:0) [Mitochondrial Outer Membrane] => PA(18:0/18:0) [Mitochondrial Inner Membrane]
5. Cytidine triphosphate + PA(18:0/18:0) => Pyrophosphate + CDP-DG(18:0/18:0); enzyme: Phosphatidate cytidylyltransferase (Cds2); EC 2.7.7.41
6. CDP-DG(18:0/18:0) + Glycerol 3-phosphate => Cytidine monophosphate + PGP(18:0/18:0); enzyme: CDP-diacylglycerol--glycerol-3-phosphate 3-phosphatidyltransferase (Pgs1); EC 2.7.8.5
7. Water + PGP(18:0/18:0) => PG(18:0/18:0) + Phosphate; enzyme: Phosphatidylglycerophosphatase and protein-tyrosine phosphatase 1 (Ptpmt1)
8. PG(18:0/18:0) + CDP-DG(22:6(4Z,7Z,10Z,13Z,16Z,19Z)/16:1(9Z)) => CL(18:0/18:0/22:6(4Z,7Z,10Z,13Z,16Z,19Z)/16:1(9Z)) + Cytidine monophosphate; enzyme: Cardiolipin synthase (CMP-forming) (Crls1)

Linked pathways:
Glycolysis via Dihydroxyacetone phosphate